MetaCyc:dTDP-beta-L-rhamnose biosynthesis in an organism or community that the file does not name
Subsystem of Model Exported from COBRA Toolbox (emilpaulitz/PCM), a genome-scale metabolic model of an organism or community that the file does not name. It holds 4 reactions and 1 gene.

1. Phosphoglucomutase (PGM_h), EC 5.4.2.2
   beta-D-glucose 6-phosphate + 0.0395889 prot_G01456 → Glucose 1-phosphate  (chloroplast)
   Genes: ATTanz_1_5G51580
   KEGG R08639; MetaNetX MNXR145962

2. Phosphoglucomutase (reversible) (PGM_h_REV), EC 5.4.2.2
   Glucose 1-phosphate + 0.116714 prot_G01456 → beta-D-glucose 6-phosphate  (chloroplast)
   Genes: ATTanz_1_5G51580
   KEGG R08639; MetaNetX MNXR145962

3. alpha-D-glucose 1,6-phosphomutase (R08639), EC 5.4.2.2
   2 H+, proton + Glucose 1-phosphate + 0.116714 prot_G01456 → D-Glucose 6-phosphate  (chloroplast)
   Genes: ATTanz_1_5G51580
   KEGG R08639; MetaNetX MNXR145962

4. alpha-D-glucose 1,6-phosphomutase (reversible) (R08639_REV), EC 5.4.2.2
   D-Glucose 6-phosphate + 0.0395889 prot_G01456 → 2 H+, proton + Glucose 1-phosphate  (chloroplast)
   Genes: ATTanz_1_5G51580
   KEGG R08639; MetaNetX MNXR145962